One subsystem of AGORA2 Salmonella enterica subsp enterica serovar Heidelberg str 41563, a genome-scale metabolic model of Salmonella enterica subsp enterica serovar Heidelberg str 41563, version 2.01: 18 reactions and 30 genes.

reaction | equation | compartment | EC | gene rule | PMID
ADP:alpha-D-aldose-1-phosphate adenylyltransferase | ADP + beta-L-Aldose 1-phosphate <=> ADP-aldose + phosphate | cytosol | - | WP_001092252.1 | -
Amide hydrolase | Amide + H2O <=> R total + Ammonium | cytosol | - | WP_000800209.1 or SEEH1563_RS32910 | -
cyclic 2,3-diphosphoglycerate synthase | 2,3-bisphosphonato-D-glycerate(5-) + ATP + H+ <=> ADP + Cyclic 2,3-bisphospho-D-glycerate + phosphate | cytosol | - | WP_001219244.1 or SEEH1563_RS42490 | -
D-Glyceraldehyde 3-phosphate phosphatase | L-arginine + Glyceraldehyde 3-phosphate <=> H+ + L-N2-(2-Carboxyethyl)arginine + phosphate | cytosol | - | WP_000357288.1 or SEEH1563_RS28900 | -
Carboxylic Acid Dissociation | CO2 + H2O <=> H+ + Bicarbonate | cytosol | 4.2.1.1 | SEEH1563_RS44630 or WP_000651591.1 | -
Peptidylproline Cis-Trans-Isomerase | Peptidylproline-(Omega=0) <=> Peptidylproline-(Omega=180) | cytosol | 5.2.1.8 | WP_000969434.1 or WP_000861341.1 | -
Histone Acetyltransferase | Histone-N6-Acetyl-L-Lysine + CoA <=> Histone-L-Lysine + Acetyl-CoA | cytosol | 2.3.1.48 | WP_000965732.1 | -
Aminoacyl-tRNA Aminoacylhydrolase | N-Substituted-Aminoacyl-tRNA + H2O => N-Substituted-Amino-Acid + tRNA | cytosol | 3.1.1.29 | SEEH1563_RS31835 | -
S-Adenosyl-L-Methionine:2- (3-Carboxy-3-Aminopropyl)-L-Histidine Methyltransferase | Peptide-2-[3-Carboxy-3-(Methylammonio)Propyl]-L-Histidine + S-Adenosyl-L-homocysteine + H+ <=> Peptide-2-(3-Carboxy-3-Aminopropyl)-L-Histidine + S-Adenosyl-L-methionine | cytosol | 2.1.1.98 | WP_000068733.1 | -
2-Oxo-acid carboxy-lyase | 2-Oxocarboxylate + H+ <=> Aldehyde + CO2 | cytosol | - | SEEH1563_RS29300 | -
primary_alcohol:NAD+ oxidoreductase | Primary alcohol + NAD+ <=> Aldehyde + H+ + NADH | cytosol | - | SEEH1563_RS27055 or SEEH1563_RS26170 or WP_000864920.1 or SEEH1563_RS30920 or WP_000152574.1 | -
alcohol:NAD+ oxidoreductase | 2-Hydroxymethylnaphthalene + NAD+ <=> 2-Naphthaldehyde + H+ + NADH | cytosol | - | SEEH1563_RS27055 or SEEH1563_RS26170 or WP_000864920.1 or SEEH1563_RS30920 or WP_000152574.1 | -
alcohol:NAD+ oxidoreductase | 1-Hydroxymethylnaphthalene + NAD+ <=> 1-Naphthaldehyde + H+ + NADH | cytosol | - | SEEH1563_RS30920 or WP_000152574.1 or SEEH1563_RS27055 or SEEH1563_RS26170 or WP_000864920.1 | -
Orthophosphoric-monoester phosphohydrolase (alkaline optimum) | H2O + Phosphate monoester <=> H+ + alcohol + phosphate | cytosol | - | WP_000217908.1 or WP_000985539.1 | -
NAD+:peptide-diphthamide N-(ADP-D-ribosyl)transferase | NAD+ + Peptide diphthamide <=> H+ + Nicotinamide + Peptide N-(ADP-D-ribosyl)diphthamide | cytosol | - | WP_000477838.1 or SEEH1563_RS30435 | -
[Acetyl-CoA carboxylase] phosphate phosphohydrolase | [Acetyl-CoA carboxylase] phosphate + H2O <=> [Acetyl-CoA carboxylase] + H+ + phosphate | cytosol | - | WP_000482226.1 | -
Peroxidase (Multiple Substrates) | Hydrogen peroxide + methanol => formaldehyde + 2 H2O | cytosol | 1.11.1.21, 1.11.1.6, 1.11.1.7 | (WP_000019097.1 or WP_000488349.1 or SEEH1563_RS37310 or SEEH1563_RS32875) or (WP_000244731.1 or SEEH1563_RS32875) | -
Secondary_alcohol:NAD+ oxidoreductase | Secondary alcohol + NAD+ <=> H+ + Ketone + NADH | cytosol | - | WP_000864920.1 or SEEH1563_RS26170 or SEEH1563_RS27055 or WP_000152574.1 or SEEH1563_RS30920 | -

Genes: WP_001092252.1, WP_000800209.1, SEEH1563_RS32910, WP_001219244.1, SEEH1563_RS42490, WP_000357288.1, SEEH1563_RS28900, SEEH1563_RS44630, WP_000651591.1, WP_000969434.1, WP_000861341.1, WP_000965732.1, SEEH1563_RS31835, WP_000068733.1, SEEH1563_RS29300, SEEH1563_RS27055, SEEH1563_RS26170, WP_000864920.1, SEEH1563_RS30920, WP_000152574.1, WP_000217908.1, WP_000985539.1, WP_000477838.1, SEEH1563_RS30435, WP_000482226.1, WP_000019097.1, WP_000488349.1, SEEH1563_RS37310, SEEH1563_RS32875, WP_000244731.1

Subsystem: Miscellaneous